bin74.mdl (vicru93/Community-scale-metabolic-modelling-in-AD): Fructose and mannose metabolism
Organism: an organism or community that the file does not name
3 reactions and 5 genes.
The model file names no subsystems; reactions are grouped by the subsystem or pathway that their identifiers have in BiGG, VMH, KEGG or MetaCyc, so a group may be only a fragment of its pathway.

1. D-Mannose 6-phosphate 1,6-phosphomutase (rxn01329_c0), EC 5.4.2.8
   D-mannose-6-phosphate <-> D-Mannose1-phosphate  (cytosol)
   Genes: bin74.fa_assembly.RAST.CDS.1886_mRNA and bin74.fa_assembly.RAST.CDS.1886

2. GTP:alpha-D-mannose-1-phosphate guanylyltransferase (rxn00641_c0), EC 2.7.7.13
   GTP + D-Mannose1-phosphate -> PPi + GDP-mannose  (cytosol)
   Genes: bin74.fa_assembly.RAST.CDS.3359 and bin74.fa_assembly.RAST.CDS.1317 and bin74.fa_assembly.RAST.CDS.1317_mRNA

3. GDP:D-mannose-1-phosphate guanylyltransferase (rxn00640_c0), EC 2.7.7.22
   GDP + D-Mannose1-phosphate -> Phosphate + GDP-mannose  (cytosol)
   Genes: bin74.fa_assembly.RAST.CDS.3359 and bin74.fa_assembly.RAST.CDS.1317 and bin74.fa_assembly.RAST.CDS.1317_mRNA